Organism: Shewanella putrefaciens
Category: Metabolite Pathway / Metabolic
Propagated by homology from SMP0653543

Description
The metabolism of 1-Acyl-sn-glycero-3-phosphoethanolamine compounds represents a tightly coordinated sequence of biosynthetic and degradative processes that connect lipid metabolism with central carbon pathways such as glycolysis. The pathway typically begins with the formation of glycerol 3-phosphate, generated through the NADPH-dependent reduction of dihydroxyacetone phosphate (DHAP) by glycerol-3-phosphate dehydrogenase, linking the lipid pathway to glycolytic intermediates. This glycerol 3-phosphate then serves as a foundational scaffold for phospholipid biosynthesis. In the first acylation step, glycerol-3-phosphate acyltransferase transfers an acyl group from a corresponding acyl-CoA (such as lauroyl-, myristoyl-, or palmitoyl-CoA) to the sn-1 position, producing a lysophosphatidic acid (LysoPA) species. A second acyl chain, typically unsaturated, is added at the sn-2 position by 1-acylglycerol-3-phosphate O-acyltransferase, forming a fully acylated phosphatidic acid (PA). This PA is then activated by CDP-diglyceride synthetase using cytidine triphosphate (CTP) to yield CDP-diacylglycerol (CDP-DG), a key intermediate in the biosynthesis of phospholipids. Through the action of phosphatidylserine synthase, L-serine is incorporated to form phosphatidylserine (PS), which is subsequently decarboxylated by phosphatidylserine decarboxylase to produce phosphatidylethanolamine (PE). This PE can then undergo N-acylation of its ethanolamine headgroup, catalyzed by phospholipase A1, which transfers an additional acyl group (often saturated) from an acyl-CoA to form 1-Acyl-sn-glycero-3-phosphoethanolamine (N-acyl-PE). At this point, the N-acyl-PE molecule may function as a membrane-associated signaling or structural lipid. However, it can also be routed back into central metabolism. Glycerophosphoryl diester phosphodiesterase hydrolyzes the compound to yield 1-acyl-sn-glycerol 3-phosphate, ethanolamine, and a proton. The liberated ethanolamine is further catabolized by ethanolamine ammonia-lyase, which converts it into acetaldehyde and ammonia. Acetaldehyde is then oxidized by acetaldehyde dehydrogenase in the presence of NAD⁺ and Coenzyme A to form acetyl-CoA, a core metabolic intermediate that feeds directly into the TCA cycle or glycolysis via the acetyl-CoA.

Pathway: 2-Acyl-sn-glycero-3-phosphoglycerol (N-C18:1) metabolism (SMP0680353)